Pathway: Sulfoquinovose metabolism - Candidatus Filomicrobium marinum W
KEGG pathway fil00566
Organism: Candidatus Filomicrobium marinum W (Prokaryotes > Bacteria > Alphaproteobacteria > Filomicrobium)
Genes are placed on KEGG's reference pathway by orthology. The organism may not use every step.

## Reactions
* Links (S)-3-Sulfolactate and 3-Sulfopyruvate. (S)-3-Sulfolactate + NAD+ <=> 3-Sulfopyruvate + NADH + H+ (R05693, EC 1.1.1.310). Catalysed by (S)-sulfolactate dehydrogenase: slcC (BN1229_v1_1881).
* (2R)-3-Sulfolactate <=> 3-Sulfopyruvate. (2R)-3-Sulfolactate + NAD+ <=> 3-Sulfopyruvate + NADH + H+ (R07136, EC 1.1.1.37). Catalysed by malate dehydrogenase: mdh (BN1229_v1_1122).
* Links (2R)-3-Sulfolactate and 3-Sulfopyruvate. (2R)-3-Sulfolactate + NADP+ <=> 3-Sulfopyruvate + NADPH + H+ (R07137, EC 1.1.1.338). Catalysed by (2R)-3-sulfolactate dehydrogenase (NADP+): comC (BN1229_v1_1880).
